One subsystem of Methanobrevibacter ruminantium M1 (igem-waterloo/uwaterloo-igem-2024), a genome-scale metabolic model of Methanobrevibacter ruminantium M1: 18 reactions and 2 genes.

1. Hydrolysis of L-alanyl-L-aspartate
   L-alanyl-L-aspartate + H2O <=> L-alanine + L-aspartate(1-)  (cytoplasm)
   Genes: g.224117.CDS.2192 or g.224117.CDS.257

2. Hydrolysis of L-alanyl-L-glutamine
   L-alanyl-L-glutamine + H2O <=> L-alanine + L-glutamine  (cytoplasm)
   Genes: g.224117.CDS.2192 or g.224117.CDS.257

3. Hydrolysis of L-alanyl-L-glutamate
   L-alanyl-L-glutamate + H2O <=> L-alanine + L-glutamate(1-)  (cytoplasm)
   Genes: g.224117.CDS.2192 or g.224117.CDS.257

4. Hydrolysis of L-alanylglycine
   L-alanylglycine + H2O <=> L-alanine + Glycine  (cytoplasm)
   Genes: g.224117.CDS.2192 or g.224117.CDS.257

5. Hydrolysis of L-alanyl-L-histidine
   L-alanyl-L-histidine + H2O <=> L-alanine + L-histidine  (cytoplasm)
   Genes: g.224117.CDS.2192 or g.224117.CDS.257

6. Hydrolysis of L-alanyl-L-leucine
   L-alanyl-L-leucine + H2O <=> L-alanine + L-leucine  (cytoplasm)
   Genes: g.224117.CDS.2192 or g.224117.CDS.257

7. Hydrolysis of L-alanyl-L-threonine
   L-alanyl-L-threonine + H2O <=> L-alanine + L-threonine  (cytoplasm)
   Genes: g.224117.CDS.2192 or g.224117.CDS.257

8. Hydrolysis of L-methionyl-L-alanine
   H2O + L-methionyl-L-alanine <=> L-alanine + L-methionine  (cytoplasm)
   Genes: g.224117.CDS.2192 or g.224117.CDS.257

9. Hydrolysis of Glycyl-L-methionine
   Glycyl-L-methionine + H2O <=> Glycine + L-methionine  (cytoplasm)
   Genes: g.224117.CDS.2192 or g.224117.CDS.257

10. Hydrolysis of Glycyl-L-asparagine
   Glycyl-L-asparagine + H2O <=> L-asparagine + Glycine  (cytoplasm)
   Genes: g.224117.CDS.2192 or g.224117.CDS.257

11. Hydrolysis of Glycyl-L-aspartate
   Glycyl-L-aspartate + H2O <=> L-aspartate(1-) + Glycine  (cytoplasm)
   Genes: g.224117.CDS.2192 or g.224117.CDS.257

12. Hydrolysis of Glycyl-L-glutamine
   Glycyl-L-glutamine + H2O <=> L-glutamine + Glycine  (cytoplasm)
   Genes: g.224117.CDS.2192 or g.224117.CDS.257

13. Hydrolysis of Glycyl-L-glutamate
   Glycyl-L-glutamate + H2O <=> L-glutamate(1-) + Glycine  (cytoplasm)
   Genes: g.224117.CDS.2192 or g.224117.CDS.257

14. Hydrolysis of Glycylleucine, EC 3.4.11.2
   Glycylleucine + H2O <=> Glycine + L-leucine  (cytoplasm)
   Genes: g.224117.CDS.2192 or g.224117.CDS.257

15. Hydrolysis of Glycylphenylalanine, EC 3.4.11.2, 3.4.13
   Glycylphenylalanine + H2O <=> Glycine + L-phenylalanine  (cytoplasm)
   Genes: g.224117.CDS.2192 or g.224117.CDS.257

16. Hydrolysis of Prolylglycine, EC 3.4.13.18
   Glycylproline + H2O <=> Glycine + L-proline  (cytoplasm)
   Genes: g.224117.CDS.2192 or g.224117.CDS.257

17. Hydrolysis of Glycyl-L-tyrosine
   Glycyl-L-tyrosine + H2O <=> Glycine + L-tyrosine  (cytoplasm)
   Genes: g.224117.CDS.2192 or g.224117.CDS.257

18. Gly-Cys aminopeptidase
   Gly-Cys + H2O => L-cysteine + Glycine  (cytoplasm)
   Genes: g.224117.CDS.2192 or g.224117.CDS.257

Subsystem: Peptide metabolism